Path2Models BMID000000140643: Tetracycline biosynthesis
Organism: Terriglobus saanensis (strain ATCC BAA-1853 / DSM 23119 / SP1PR4)
1 reaction and 4 genes.
The model assigns no subsystems; reactions are grouped by the KEGG pathway of their KEGG reaction, so a group may be only a fragment of its pathway. Arrows are two-way because the pipeline did not curate directions.

1. Acetyl-CoA:carbon-dioxide ligase (ADP-forming), EC 6.4.1.2
   H(+) + malonyl-CoA(5-) + ADP + phosphate <=> acetyl-CoA(4-) + ATP + bicarbonate  (intracellular)
   Genes: AciPR4_1939 or AciPR4_2043 or AciPR4_2044 or AciPR4_4125

Genes: AciPR4_1939, AciPR4_2043, AciPR4_2044, AciPR4_4125